Sulfur relay system - Sulfitobacter sp. LC.270.F.C4
KEGG pathway slcz04122
Organism: Sulfitobacter sp. LC.270.F.C4 (Prokaryotes > Bacteria > Alphaproteobacteria > Sulfitobacter)
The steps and any description are KEGG's general ones. This genome's genes are matched to them by orthology.
Only part of this genome's gene assignments is listed here.
Class: Genetic Information Processing > Folding, sorting and degradation

Genes:
  moaB (R1T45_08570): molybdopterin adenylyltransferase [K03638; EC 2.7.7.75]
  moaA (R1T45_11545): GTP 3',8-cyclase [K03639; EC 4.1.99.22]
